One subsystem of 1717.381 (emmamglass/ProbioticsAndWomensHealth), a genome-scale metabolic model of Corynebacterium diphtheriae: 15 reactions and 14 genes.
The model file names no subsystems; reactions are grouped by the subsystem or pathway that their identifiers have in BiGG, VMH, KEGG or MetaCyc, so a group may be only a fragment of its pathway.
Identifiers like age:AA314_08926 are KEGG genes, often of other species, which seem to stand in for this genome's matching genes.

- 5-Formyltetrahydrofolate + H+ => 5-10-Methenyltetrahydrofolate + H2O in the cytosol. RXN-6321 (EC 2.1.2.10), encoded by age:AA314_08926.
- H+ + 10-Formyltetrahydrofolate <=> H2O + 5-10-Methenyltetrahydrofolate in the cytosol. Methenyltetrahydrofolate Cyclohydrolase (EC 3.5.4.9), encoded by cdz:CD31A_0620.
- NADPH + 5-10-Methenyltetrahydrofolate <=> NADP + 5-10-Methylenetetrahydrofolate in the cytosol. Methylenetetrahydrofolate Dehydrogenase (Nadp+) (EC 1.5.1.5), encoded by cdz:CD31A_0620.
- NADH + H+ + 5-10-Methylenetetrahydrofolate <=> NAD + 5-Methyltetrahydrofolate in the cytosol. 5-Methyltetrahydrofolate:Nad+ Oxidoreductase (EC 1.5.1.20), encoded by cdi:DIP1611.
- NADPH + H+ + 5-10-Methylenetetrahydrofolate <=> NADP + 5-Methyltetrahydrofolate in the cytosol. 5,10-methylenetetrahydrofolate reductase (FADH)-(NADP) (EC 1.5.1.20), encoded by cdi:DIP1611.
- N-Formyl-GAR + 2 H+ + Tetrahydrofolate <=> GAR + H2O + 5-10-Methenyltetrahydrofolate in the cytosol. N2-Formyl-N1-(5-phospho-D-ribosyl)glycinamide formyltransferase (EC 2.1.2.2), encoded by cde:CDHC02_0752 or cdp:CD241_1953.
- ATP + 5-Formyltetrahydrofolate => ADP + Phosphate + 5-10-Methenyltetrahydrofolate in the cytosol. 5-Formyltetrahydrofolate Cyclo-Ligase (EC 6.3.3.2), encoded by cdr:CDHC03_0772 or thep:DYI95_002260.
- 10-Formyltetrahydrofolate + L-Methionyl-tRNA <=> N-Formylmethionyl-tRNA + H+ + Tetrahydrofolate in the cytosol. 10-Formyltetrahydrofolate:L-methionyl-tRNA N-formyltransferase (EC 2.1.2.9), encoded by cdp:CD241_1252 or thef:E1B22_08265 or cjk:jk1777 or tmr:Tmar_0918.
- ATP + Formate + Tetrahydrofolate <=> ADP + Phosphate + 10-Formyltetrahydrofolate in the cytosol. Formate--Tetrahydrofolate Ligase (EC 6.3.4.3), encoded by asac:ATHSA_0965 or cdh:CDB402_1162.
- Folate + 2 NADPH + 2 H+ <=> 2 NADP + Tetrahydrofolate in the cytosol. 5,6,7,8-Tetrahydrofolate:Nadp+ Oxidoreductase (EC 1.5.1.3), encoded by cdh:CDB402_0711.
- NADP + Tetrahydrofolate <=> NADPH + H+ + Dihydrofolate in the cytosol. 5,6,7,8-tetrahydrofolate:NADP+ oxidoreductase (EC 1.5.1.3), encoded by cdh:CDB402_0711.
- NAD + Dihydrofolate <=> NADH + H+ + Folate in the cytosol. Dihydrofolate:NAD+ oxidoreductase (EC 1.5.1.3), encoded by cdh:CDB402_0711.
- 2 NAD + Tetrahydrofolate <=> 2 NADH + 2 H+ + Folate in the cytosol. 5,6,7,8-Tetrahydrofolate:NAD+ oxidoreductase (EC 1.5.1.3), encoded by cdh:CDB402_0711.
- NADP + Dihydrofolate <=> NADPH + H+ + Folate in the cytosol. Dihydrofolate:NADP+ oxidoreductase (EC 1.5.1.3), encoded by cdh:CDB402_0711.
- NADH + H+ + Dihydrofolate <=> NAD + Tetrahydrofolate in the cytosol. 5,6,7,8-Tetrahydrofolate:NAD+ oxidoreductase (EC 1.5.1.3), encoded by cdh:CDB402_0711.

Genes: age:AA314_08926, cdp:CD241_1252, thef:E1B22_08265, cjk:jk1777, tmr:Tmar_0918, cdr:CDHC03_0772, thep:DYI95_002260, cdz:CD31A_0620, cdi:DIP1611, asac:ATHSA_0965, cdh:CDB402_1162, cde:CDHC02_0752, cdp:CD241_1953, cdh:CDB402_0711

Subsystem: One carbon pool by folate